Pathway: Metabolic pathways - Pan paniscus (bonobo) (part 11 of 15)
KEGG pathway pps01100
Organism: Pan paniscus (bonobo) (Eukaryotes > Animals > Mammals > Primates)
Projected from a reference pathway through KEGG orthologs, so not all of it need apply to this organism.

Further reactions:
* Estriol <=> 16alpha-Hydroxyestrone. Estriol + NADP+ <=> 16alpha-Hydroxyestrone + NADPH + H+ (R04682, EC 1.1.1.62). Catalysed by 17beta-estradiol 17-dehydrogenase: HSD17B1; 17beta-estradiol 17-dehydrogenase / very-long-chain 3-oxoacyl-CoA reductase: HSD17B12; 17beta-estradiol 17-dehydrogenase / 3alpha(17beta)-hydroxysteroid dehydrogenase (NAD+): HSD17B2; 17beta-estradiol 17-dehydrogenase / all-trans-retinol dehydrogenase (NAD+) / 3alpha(17beta)-hydroxysteroid dehydrogenase (NAD+): HSD17B6; 17beta-estradiol 17-dehydrogenase / 3alpha(17beta)-hydroxysteroid dehydrogenase (NAD+) / 3-oxoacyl-[acyl-carrier protein] reductase alpha subunit: HSD17B8; 17beta-estradiol 17-dehydrogenase / 3beta-hydroxysteroid 3-dehydrogenase: 100985156, HSD17B7.
* Estrone <=> Estradiol-17beta. Estradiol-17beta + NADP+ <=> Estrone + NADPH + H+ (R02353, EC 1.1.1.51, 1.1.1.62). Catalysed by 17beta-estradiol 17-dehydrogenase: HSD17B1; aldo-keto reductase family 1 member C3: 100971300, AKR1C3, 100987632, 100988315; 17beta-estradiol 17-dehydrogenase / very-long-chain 3-oxoacyl-CoA reductase: HSD17B12; 17beta-estradiol 17-dehydrogenase / 3alpha(17beta)-hydroxysteroid dehydrogenase (NAD+): HSD17B2; 17beta-estradiol 17-dehydrogenase / all-trans-retinol dehydrogenase (NAD+) / 3alpha(17beta)-hydroxysteroid dehydrogenase (NAD+): HSD17B6; 17beta-estradiol 17-dehydrogenase / 3alpha(17beta)-hydroxysteroid dehydrogenase (NAD+) / 3-oxoacyl-[acyl-carrier protein] reductase alpha subunit: HSD17B8; 17beta-estradiol 17-dehydrogenase / 3beta-hydroxysteroid 3-dehydrogenase: 100985156, HSD17B7.
* Estrone <=> 16alpha-Hydroxyestrone. Estrone + H+ + Oxygen + NADPH <=> 16alpha-Hydroxyestrone + NADP+ + H2O (R02356, EC 1.14.14.1, 1.14.14.-). Catalysed by cytochrome P450 family 3 subfamily A4: CYP3A4; cytochrome P450 family 3 subfamily A5: CYP3A5.
* Thymine <=> Thymidine. Thymidine + Orthophosphate <=> Thymine + 2-Deoxy-D-ribose 1-phosphate (R01570, EC 2.4.2.4). Catalysed by thymidine phosphorylase: TYMP (100979502).
* Thymidine <=> dTMP. ATP + Thymidine <=> ADP + dTMP (R01567, EC 2.7.1.21). Catalysed by thymidine kinase: TK1 (100980180), TK2 (100987041).
* dTMP <=> dTDP. dTDP + H2O <=> dTMP + Orthophosphate (R02092, EC 3.6.1.5). Catalysed by apyrase: ENTPD1, ENTPD3, ENTPD8.
* dTDP <=> dTTP. dTTP + H2O <=> dTDP + Orthophosphate (R02095, EC 3.6.1.5). Catalysed by apyrase: ENTPD1, ENTPD3, ENTPD8.
* dTTP <=> dTMP. dTTP + H2O <=> dTMP + Diphosphate (R11323, EC 3.6.1.9, 3.6.1.-). Catalysed by ectonucleotide pyrophosphatase/phosphodiesterase family member 1/3: ENPP3, ENPP1; putative bifunctional nucleoside triphosphate pyrophosphatase / methyltransferase: ASMTL.
* Thymidine <=> dTMP. dTMP + H2O <=> Thymidine + Orthophosphate (R01569, EC 3.1.3.5, 3.1.3.89). Catalysed by 5'-nucleotidase: NT5DC4, NT5C1B, NT5M, NT5C, NT5C2, NT5C1A; 5'-deoxynucleotidase: HDDC2; 5'-nucleotidase: NT5E.
* iGb3-Cer + UDP-N-acetyl-D-galactosamine <=> iGb4-Cer. UDP-N-acetyl-D-galactosamine + iGb3-Cer <=> UDP + iGb4-Cer (R11321, EC 2.4.1.79). Catalysed by galactosylgalactosylglucosylceramide beta-D-acetylgalactosaminyltransferase: B3GALNT1.
* iGb4-Cer + UDP-N-acetyl-D-galactosamine <=> (Gal)2 (GalNAc)2 (Glc)1 (Cer)1. UDP-N-acetyl-D-galactosamine + iGb4-Cer <=> UDP + G02977 (R11322, EC 2.4.1.88). Catalysed by globoside alpha-N-acetylgalactosaminyltransferase: GBGT1 (100978291).
* Thomsen-Friedenreich antigen <=> Sialyl T antigen. CMP-N-acetylneuraminate + Thomsen-Friedenreich antigen <=> CMP + Sialyl T antigen (R05913, EC 2.4.3.4). Catalysed by beta-galactoside alpha-2,3-sialyltransferase (sialyltransferase 4A): ST3GAL1 (100987531); beta-galactoside alpha-2,3-sialyltransferase (sialyltransferase 4B): ST3GAL2 (100981168).
* Sialyl T antigen <=> (Gal)1 (GalNAc)1 (Neu5Ac)2 (Ser/Thr)1. CMP-N-acetylneuraminate + Sialyl T antigen <=> CMP + G00027 (R05914, EC 2.4.3.3, 2.4.3.7). Catalysed by N-acetylgalactosaminide alpha-2,6-sialyltransferase (sialyltransferase 7C): ST6GALNAC3 (100985483); N-acetylgalactosaminide alpha-2,6-sialyltransferase (sialyltransferase 7D): ST6GALNAC4 (100995780); alpha-N-acetylgalactosaminide alpha-2,6-sialyltransferase (sialyltransferase 7A): ST6GALNAC1 (100990954); alpha-N-acetylgalactosaminide alpha-2,6-sialyltransferase (sialyltransferase 7B): ST6GALNAC2 (100991286).
* (GalNAc)1 (GlcNAc)1 (Ser/Thr)1 <=> (Gal)1 (GalNAc)1 (GlcNAc)1 (Ser/Thr)1. UDP-D-galactose + G00031 <=> UDP + G00032 (R07628, EC 2.4.1.-). Catalysed by beta-1,4-galactosyltransferase 5: B4GALT5.
* Biotin <=> Biotinyl-5'-AMP. ATP + Biotin <=> Diphosphate + Biotinyl-5'-AMP (R01074, EC 6.3.4.10, 6.3.4.11, 6.3.4.15, 6.3.4.9). Catalysed by biotin---protein ligase: HLCS (100985942).
* Biotinyl-5'-AMP <=> Holo-[carboxylase]. Biotinyl-5'-AMP + Apo-[carboxylase] <=> AMP + Holo-[carboxylase] (R05145, EC 6.3.4.10, 6.3.4.11, 6.3.4.15, 6.3.4.9). Catalysed by biotin---protein ligase: HLCS.
* HCO3- <=> CO2. HCO3- + H+ <=> CO2 + H2O (R10092, EC 4.2.1.1). Catalysed by carbonic anhydrase: CA5A (100967343), CA3 (100969503), CA1 (100970068), CA12 (100970519), CA13 (100971325), CA5B (100973905), CA14 (100981870), CA9 (100986976), CA8 (100994683), CA6 (100994764), CA7 (100994772); carbonic anhydrase 2: CA2 (103782648); carbonic anhydrase 4: CA4 (100983998).
* Starch <=> alpha-D-Glucose. Starch + H2O <=> D-Glucose + Starch (R01790, EC 3.2.1.3). Catalysed by maltase-glucoamylase: MGAM2, MGAM.
* Starch <=> Dextrin. Starch <=> Dextrin + Maltose (R02112, EC 3.2.1.1). Catalysed by alpha-amylase: 100980682, AMY2B (100983088), AMY2A (100983778), 100993245.
* Maltodextrin <=> Maltose. Maltodextrin + H2O <=> Maltose (R11262, EC 3.2.1.1). Catalysed by alpha-amylase: 100980682, AMY2B, AMY2A, 100993245.
* Maltose <=> D-Glucose. Maltose + H2O <=> 2 D-Glucose (R00028, EC 3.2.1.20). Catalysed by maltase-glucoamylase: MGAM2, MGAM; lysosomal alpha-glucosidase: GAA.
* S-Adenosyl-L-homocysteine <=> S-Adenosyl-L-methionine. S-Adenosyl-L-methionine + Glycine <=> S-Adenosyl-L-homocysteine + Sarcosine (R00367, EC 2.1.1.20). Catalysed by glycine N-methyltransferase: GNMT (100993237).
* 6-Pyruvoyltetrahydropterin <=> 6-Lactoyl-5,6,7,8-tetrahydropterin. 6-Lactoyl-5,6,7,8-tetrahydropterin + NADP+ <=> 6-Pyruvoyltetrahydropterin + NADPH + H+ (R04285, EC 1.1.1.184, 1.1.1.21). Catalysed by aldehyde reductase: AKR1B15, AKR1B10, AKR1B1; carbonyl reductase 1: CBR1 (100984486).
* 6-Lactoyl-5,6,7,8-tetrahydropterin <=> Tetrahydrobiopterin. Tetrahydrobiopterin + NADP+ <=> 6-Lactoyl-5,6,7,8-tetrahydropterin + NADPH + H+ (R01813, EC 1.1.1.153). Catalysed by sepiapterin reductase: SPR.
* Tetrahydrobiopterin <=> Dihydrobiopterin. Dihydrobiopterin + NADH + H+ <=> Tetrahydrobiopterin + NAD+ (R01793, EC 1.5.1.34). Catalysed by dihydropteridine reductase: QDPR (100979313).
* 7,8-Dihydrobiopterin <=> Sepiapterin. 7,8-Dihydrobiopterin + NADP+ <=> Sepiapterin + NADPH + H+ (R02975, EC 1.1.1.153, 1.1.1.184). Catalysed by sepiapterin reductase: SPR; carbonyl reductase 1: CBR1.
* Tetrahydrobiopterin <=> Dihydrobiopterin. Dihydrobiopterin + NADPH + H+ <=> Tetrahydrobiopterin + NADP+ (R01794, EC 1.5.1.34). Catalysed by dihydropteridine reductase: QDPR.
* Tetrahydrobiopterin <=> 4a-Hydroxytetrahydrobiopterin. L-Phenylalanine + Tetrahydrobiopterin + Oxygen <=> L-Tyrosine + 4a-Hydroxytetrahydrobiopterin (R07211, EC 1.14.16.1). Catalysed by phenylalanine-4-hydroxylase: PAH.
* 4a-Hydroxytetrahydrobiopterin <=> Dihydrobiopterin. 4a-Hydroxytetrahydrobiopterin <=> Dihydrobiopterin + H2O (R04734, EC 4.2.1.96). Catalysed by 4a-hydroxytetrahydrobiopterin dehydratase: PCBD1 (100982086), PCBD2 (100986854).
* Tetrahydrobiopterin <=> 4a-Hydroxytetrahydrobiopterin. L-Tyrosine + Tetrahydrobiopterin + Oxygen <=> 3,4-Dihydroxy-L-phenylalanine + 4a-Hydroxytetrahydrobiopterin (R07212, EC 1.14.16.2). Catalysed by tyrosine 3-monooxygenase: TH.
* Tetrahydrobiopterin <=> 4a-Hydroxytetrahydrobiopterin. L-Tryptophan + Tetrahydrobiopterin + Oxygen <=> 5-Hydroxy-L-tryptophan + 4a-Hydroxytetrahydrobiopterin (R07213, EC 1.14.16.4). Catalysed by tryptophan 5-monooxygenase: TPH2, TPH1.
* Tetrahydrobiopterin <=> 6-(1'-Hydroxy-2'-oxopropyl)-tetrahydropterin. Tetrahydrobiopterin + NADP+ <=> 6-(1'-Hydroxy-2'-oxopropyl)-tetrahydropterin + NADPH + H+ (R11764, EC 1.1.1.21). Catalysed by aldehyde reductase: AKR1B15, AKR1B10, AKR1B1.
* 6-(1'-Hydroxy-2'-oxopropyl)-tetrahydropterin <=> 6-Pyruvoyltetrahydropterin. 6-(1'-Hydroxy-2'-oxopropyl)-tetrahydropterin + NADP+ <=> 6-Pyruvoyltetrahydropterin + NADPH + H+ (R11763, EC 1.1.1.153, 1.1.1.213). Catalysed by sepiapterin reductase: SPR; aldo-keto reductase family 1 member C3: 100971300, AKR1C3, 100987632, 100988315.
* Tetrahydrobiopterin <=> 7,8-Dihydrobiopterin. Tetrahydrobiopterin + NADP+ <=> 7,8-Dihydrobiopterin + NADPH + H+ (R11765, EC 1.5.1.3). Catalysed by dihydrofolate reductase: DHFR, DHFR2.
* Naringenin <=> Naringenin 7-O-beta-D-glucoside. Naringenin 7-O-beta-D-glucoside + H2O <=> Naringenin + beta-D-Glucose (R13081, EC 3.2.1.21). Catalysed by beta-glucosidase: 100989541.
* N-Acetylneuraminate <=> N-Acetyl-D-mannosamine. N-Acetylneuraminate <=> N-Acetyl-D-mannosamine + Pyruvate (R01811, EC 4.1.3.3). Catalysed by N-acetylneuraminate lyase: NPL (100978733).
* Tyramine <=> 4-Hydroxyphenylacetaldehyde. Tyramine + H2O + Oxygen <=> 4-Hydroxyphenylacetaldehyde + Ammonia + Hydrogen peroxide (R02382, EC 1.4.3.21, 1.4.3.4). Catalysed by monoamine oxidase: MAOB, MAOA; primary-amine oxidase: AOC2, 100973737, 100974087.
* Very-long-chain acyl-CoA <=> Very-long-chain trans-2,3-dehydroacyl-CoA. Very-long-chain acyl-CoA + NADP+ <=> Very-long-chain trans-2,3-dehydroacyl-CoA + NADPH + H+ (R10828, EC 1.3.1.93). Catalysed by very-long-chain enoyl-CoA reductase: TECR (100971383).
* 1,3-Diaminopropane <=> 3-Aminopropanal. 1,3-Diaminopropane + Oxygen + H2O <=> 3-Aminopropanal + Ammonia + Hydrogen peroxide (R03139, EC 1.4.3.21). Catalysed by primary-amine oxidase: AOC2, 100973737, 100974087.
* (S)-4-Hydroxymandelonitrile <=> Dhurrin. Dhurrin + H2O <=> (S)-4-Hydroxymandelonitrile + beta-D-Glucose (R10035, EC 3.2.1.21). Catalysed by beta-glucosidase: 100989541.
* Sphinganine <=> Sphinganine 1-phosphate. ATP + Sphinganine <=> ADP + Sphinganine 1-phosphate (R02976, EC 2.7.1.91). Catalysed by sphingosine kinase: SPHK1, SPHK2.
* Sphinganine 1-phosphate <=> Ethanolamine phosphate. Sphinganine 1-phosphate <=> Ethanolamine phosphate + Hexadecanal (R02464, EC 4.1.2.27). Catalysed by sphinganine-1-phosphate aldolase: SGPL1.
* Ethanolamine phosphate <=> Acetaldehyde. Ethanolamine phosphate + H2O <=> Acetaldehyde + Ammonia + Orthophosphate (R00748, EC 4.2.3.2). Catalysed by ethanolamine-phosphate phospho-lyase: ETNPPL (100969957).
* Sphinganine <=> Dihydroceramide. Dihydroceramide + H2O <=> Fatty acid + Sphinganine (R06518, EC 3.5.1.23). Catalysed by dihydroceramidase: ACER3 (100977059); acid ceramidase: ASAH1.
* Sphinganine <=> Sphinganine 1-phosphate. Sphinganine 1-phosphate + H2O <=> Sphinganine + Orthophosphate (R06520, EC 3.1.3.4). Catalysed by phospholipid phosphatase: PLPP3, PLPP1, PLPP2; sphingosine-1-phosphate phosphatase 1: SGPP1 (100979353); sphingosine-1-phosphate phosphotase 2: SGPP2 (100976002).
* Phytosphingosine <=> Phytoceramide. Phytoceramide + H2O <=> Fatty acid + Phytosphingosine (R06528, EC 3.5.1.23). Catalysed by acid ceramidase: ASAH1.
* N-Acylsphingosine <=> Ceramide 1-phosphate. ATP + N-Acylsphingosine <=> ADP + Ceramide 1-phosphate (R01495, EC 2.7.1.138). Catalysed by ceramide kinase: CERK (100993780).
* N-Acylsphingosine <=> Sphingosine. Acyl-CoA + Sphingosine <=> CoA + N-Acylsphingosine (R01496, EC 2.3.1.291, 2.3.1.297, 2.3.1.298, 2.3.1.299). Catalysed by sphingoid base N-stearoyltransferase: CERS1; sphingoid base N-palmitoyltransferase: CERS5, CERS6; very-long-chain ceramide synthase: CERS4, CERS2; very-long-chain ceramide synthase / ultra-long-chain ceramide synthase: CERS3.
* Sphingosine <=> Psychosine. UDP-alpha-D-galactose + Sphingosine <=> UDP + Psychosine (R01928, EC 2.4.1.47). Catalysed by ceramide galactosyltransferase: UGT8.
* Sphingosine <=> Sphingosine 1-phosphate. Sphingosine 1-phosphate + H2O <=> Sphingosine + Orthophosphate (R06521, EC 3.1.3.4). Catalysed by phospholipid phosphatase: PLPP3, PLPP1, PLPP2; sphingosine-1-phosphate phosphatase 1: SGPP1; sphingosine-1-phosphate phosphotase 2: SGPP2.
* Sphingosine <=> Psychosine. Psychosine + H2O <=> D-Galactose + Sphingosine (R13179, EC 3.2.1.46). Catalysed by galactosylceramidase: GALC (100986325).
* N-Acylsphingosine <=> Glucosylceramide. Glucosylceramide + H2O <=> D-Glucose + N-Acylsphingosine (R01498, EC 3.2.1.45). Catalysed by glucosylceramidase: GBA1 (100986882); non-lysosomal glucosylceramidase: GBA2 (100989101).
* N-Acylsphingosine <=> Sphingomyelin. Sphingomyelin + H2O <=> N-Acylsphingosine + Choline phosphate (R02541, EC 3.1.4.12). Catalysed by sphingomyelin phosphodiesterase: SMPD1 (100994517); sphingomyelin phosphodiesterase 2: SMPD2 (100970699); sphingomyelin phosphodiesterase 3: SMPD3 (100985758); sphingomyelin phosphodiesterase 4: 117974329, 117979357, 129392897; ectonucleotide pyrophosphatase/phosphodiesterase family member 7: ENPP7 (100972160), 117974324, 117974836.
* N-Acylsphingosine <=> Galactosylceramide. Galactosylceramide + H2O <=> D-Galactose + N-Acylsphingosine (R03617, EC 3.2.1.46). Catalysed by galactosylceramidase: GALC.
* Galactosylceramide <=> GM4. Galactosylceramide + N-Acetylneuraminate <=> GM4 + H2O (R04018, EC 3.2.1.18). Catalysed by sialidase-1: NEU1 (100992636); sialidase-2/3/4: NEU4 (100968718), NEU3 (100982628), NEU2 (100988881), 117975273, NEU4 (117979510).
* Galactosylceramide <=> Sulfatide. Sulfatide + H2O <=> Galactosylceramide + Sulfate (R04856, EC 3.1.6.8). Catalysed by arylsulfatase A: ARSA (100978823).
* N-Acylsphingosine <=> Ceramide 1-phosphate. Ceramide 1-phosphate + H2O <=> N-Acylsphingosine + Orthophosphate (R06522, EC 3.1.3.4). Catalysed by phospholipid phosphatase: PLPP3, PLPP1, PLPP2; sphingosine-1-phosphate phosphatase 1: SGPP1; sphingosine-1-phosphate phosphotase 2: SGPP2.
* N-Acylsphingosine <=> Sphingomyelin. N-Acylsphingosine + Phosphatidylcholine <=> Sphingomyelin + 1,2-Diacyl-sn-glycerol (R08969, EC 2.7.8.27). Catalysed by sphingomyelin synthase / ceramide phosphoethanolamine synthase / phosphatidylethanolamine phospholipase C: SGMS1 (100983907), SGMS2 (100993903).
* S-(Hydroxymethyl)glutathione <=> S-Formylglutathione. S-(Hydroxymethyl)glutathione + NAD+ <=> S-Formylglutathione + NADH + H+ (R06983, EC 1.1.1.284). Catalysed by S-(hydroxymethyl)glutathione dehydrogenase / alcohol dehydrogenase: ADH5, 134730598.
* S-Formylglutathione <=> Formate. S-Formylglutathione + H2O <=> Formate + Glutathione (R00527, EC 3.1.2.12). Catalysed by S-formylglutathione hydrolase: ESD (100970385).
* (GlcNAc)2 (Man)5 (Asn)1 <=> (GlcNAc)3 (Man)5 (Asn)1. UDP-N-acetyl-D-glucosamine + G00012 <=> UDP + G00013 (R05983, EC 2.4.1.101). Catalysed by alpha-1,3-mannosyl-glycoprotein beta-1,2-N-acetylglucosaminyltransferase: MGAT1 (100992340).
* (GalNAc)2 (GlcA)1 (S)2 <=> DWA-2. G12336 + H2O <=> DWA-2 + N-Acetylgalactosamine 4-sulfate (R07825, EC 3.2.1.35). Catalysed by hyaluronoglucosaminidase: HYAL2, HYAL1, HYAL3, 100979818, SPAM1, 100989231.
* Molybdoenzyme molybdenum cofactor <=> Thio-molybdenum cofactor. Molybdoenzyme molybdenum cofactor + L-Cysteine + Reduced acceptor + H+ <=> Thio-molybdenum cofactor + L-Alanine + H2O + Acceptor (R11583, EC 2.8.1.9). Catalysed by molybdenum cofactor sulfurtransferase: MOCOS (100980622).
* Dopamine <=> 3,4-Dihydroxyphenylacetaldehyde. Dopamine + H2O + Oxygen <=> 3,4-Dihydroxyphenylacetaldehyde + Ammonia + Hydrogen peroxide (R04300, EC 1.4.3.21, 1.4.3.4). Catalysed by monoamine oxidase: MAOB, MAOA; primary-amine oxidase: AOC2, 100973737, 100974087.
* Dopamine <=> 3-Methoxytyramine. S-Adenosyl-L-methionine + Dopamine <=> S-Adenosyl-L-homocysteine + 3-Methoxytyramine (R04301, EC 2.1.1.6). Catalysed by catechol O-methyltransferase: COMT (100982622).
* 3-Methoxytyramine <=> 3-Methoxy-4-hydroxyphenylacetaldehyde. 3-Methoxytyramine + H2O + Oxygen <=> 3-Methoxy-4-hydroxyphenylacetaldehyde + Hydrogen peroxide + Ammonia (R04890, EC 1.4.3.4). Catalysed by monoamine oxidase: MAOB, MAOA.
* 3-Methoxy-4-hydroxyphenylacetaldehyde <=> Homovanillate. 3-Methoxy-4-hydroxyphenylacetaldehyde + NAD+ + H2O <=> Homovanillate + NADH + H+ (R04888, EC 1.2.1.5). Catalysed by aldehyde dehydrogenase (NAD(P)+): ALDH3A1, ALDH3B2, 100993681.
* Homovanillate <=> 3,4-Dihydroxyphenylacetate. S-Adenosyl-L-methionine + 3,4-Dihydroxyphenylacetate <=> S-Adenosyl-L-homocysteine + Homovanillate (R03304, EC 2.1.1.6). Catalysed by catechol O-methyltransferase: COMT.
* 3-Methoxy-4-hydroxyphenylacetaldehyde <=> Homovanillate. 3-Methoxy-4-hydroxyphenylacetaldehyde + NADP+ + H2O <=> Homovanillate + NADPH + H+ (R04889, EC 1.2.1.5). Catalysed by aldehyde dehydrogenase (NAD(P)+): ALDH3A1, ALDH3B2, 100993681.
* gamma-L-Glutamyl-L-cysteine <=> 5-Oxoproline + L-Cysteine (R02743, EC 4.3.2.9). Catalysed by gamma-glutamylcyclotransferase: GGCT (100984104).
* 5-Oxoproline <=> L-Glutamate. ATP + 5-Oxoproline + 2 H2O <=> ADP + Orthophosphate + L-Glutamate (R00251, EC 3.5.2.9). Catalysed by 5-oxoprolinase (ATP-hydrolysing): OPLAH (129398479).
* Propanoate <=> Propanoyl-CoA. ATP + Propanoate + CoA <=> AMP + Diphosphate + Propanoyl-CoA (R00925, EC 6.2.1.1, 6.2.1.17). Catalysed by acetyl-CoA synthetase: ACSS1, ACSS2; propionyl-CoA synthetase: ACSS3 (100978446).
* D-Tagatose 6-phosphate <=> D-Tagatose 1,6-bisphosphate. D-Tagatose 6-phosphate + ATP <=> D-Tagatose 1,6-bisphosphate + ADP (R03236, EC 2.7.1.11). Catalysed by 6-phosphofructokinase 1: PFKP, PFKM, PFKL.
* D-Tagatose 6-phosphate <=> D-Tagatose 1,6-bisphosphate. CTP + D-Tagatose 6-phosphate <=> CDP + D-Tagatose 1,6-bisphosphate (R03237, EC 2.7.1.11). Catalysed by 6-phosphofructokinase 1: PFKP, PFKM, PFKL.
* D-Tagatose 6-phosphate <=> D-Tagatose 1,6-bisphosphate. UTP + D-Tagatose 6-phosphate <=> UDP + D-Tagatose 1,6-bisphosphate (R03238, EC 2.7.1.11). Catalysed by 6-phosphofructokinase 1: PFKP, PFKM, PFKL.
* D-Tagatose 6-phosphate <=> D-Tagatose 1,6-bisphosphate. ITP + D-Tagatose 6-phosphate <=> IDP + D-Tagatose 1,6-bisphosphate (R03239, EC 2.7.1.11). Catalysed by 6-phosphofructokinase 1: PFKP, PFKM, PFKL.
* D-myo-Inositol 1,4,5-trisphosphate <=> 1D-myo-Inositol 1,4-bisphosphate. D-myo-Inositol 1,4,5-trisphosphate + H2O <=> 1D-myo-Inositol 1,4-bisphosphate + Orthophosphate (R03394, EC 3.1.3.56). Catalysed by inositol polyphosphate 5-phosphatase INPP5A: INPP5A; inositol polyphosphate 5-phosphatase INPP5J/K: INPP5K, INPP5J.
* 1D-myo-Inositol 1,4-bisphosphate <=> myo-Inositol 4-phosphate. 1D-myo-Inositol 1,4-bisphosphate + H2O <=> myo-Inositol 4-phosphate + Orthophosphate (R03393, EC 3.1.3.57). Catalysed by inositol polyphosphate 1-phosphatase: INPP1.
* myo-Inositol 4-phosphate <=> myo-Inositol. myo-Inositol 4-phosphate + H2O <=> myo-Inositol + Orthophosphate (R01186, EC 3.1.3.25). Catalysed by myo-inositol-1(or 4)-monophosphatase: 100973509, IMPA1, IMPA2.
* D-myo-Inositol 1,4,5-trisphosphate <=> 1D-myo-Inositol 1,3,4,5-tetrakisphosphate. 1D-myo-Inositol 1,3,4,5-tetrakisphosphate + H2O <=> D-myo-Inositol 1,4,5-trisphosphate + Orthophosphate (R03434, EC 3.1.3.62). Catalysed by multiple inositol-polyphosphate phosphatase / 2,3-bisphosphoglycerate 3-phosphatase: MINPP1.
* 1D-myo-Inositol 1,3,4,5-tetrakisphosphate <=> 1D-myo-Inositol 1,3,4-trisphosphate. ATP + 1D-myo-Inositol 1,3,4-trisphosphate <=> ADP + 1D-myo-Inositol 1,3,4,5-tetrakisphosphate (R03428, EC 2.7.1.159). Catalysed by inositol-1,3,4-trisphosphate 5/6-kinase / inositol-tetrakisphosphate 1-kinase: ITPK1.
* D-myo-Inositol 1,4,5-trisphosphate <=> 1D-myo-Inositol 1,4,5,6-tetrakisphosphate. ATP + D-myo-Inositol 1,4,5-trisphosphate <=> ADP + 1D-myo-Inositol 1,4,5,6-tetrakisphosphate (R05800, EC 2.7.1.151). Catalysed by inositol-polyphosphate multikinase: IPMK.
* 1D-myo-Inositol 1,4,5,6-tetrakisphosphate <=> 1D-myo-Inositol 1,3,4,5,6-pentakisphosphate. ATP + 1D-myo-Inositol 1,4,5,6-tetrakisphosphate <=> ADP + 1D-myo-Inositol 1,3,4,5,6-pentakisphosphate (R05801, EC 2.7.1.151). Catalysed by inositol-polyphosphate multikinase: IPMK.
* Putrescine <=> 4-Aminobutyraldehyde. Putrescine + Oxygen + H2O <=> 4-Aminobutyraldehyde + Ammonia + Hydrogen peroxide (R01151, EC 1.4.3.22). Catalysed by diamine oxidase: AOC1.
* 4-Aminobutyraldehyde <=> 4-Aminobutanoate. 4-Aminobutyraldehyde + NADP+ + H2O <=> 4-Aminobutanoate + NADPH + H+ (R01986, EC 1.2.1.3). Catalysed by aldehyde dehydrogenase (NAD+): ALDH3A2, ALDH2, ALDH1B1; aldehyde dehydrogenase family 9 member A1: ALDH9A1; aldehyde dehydrogenase family 7 member A1: 100970644, ALDH7A1.
* 4-Aminobutyraldehyde <=> 4-Aminobutanoate. 4-Aminobutyraldehyde + NAD+ + H2O <=> 4-Aminobutanoate + NADH + H+ (R02549, EC 1.2.1.3). Catalysed by aldehyde dehydrogenase (NAD+): ALDH3A2, ALDH2, ALDH1B1; aldehyde dehydrogenase family 9 member A1: ALDH9A1; aldehyde dehydrogenase family 7 member A1: 100970644, ALDH7A1.
* N-Methylputrescine <=> 1-Methylpyrrolinium. N-Methylputrescine + Oxygen + H+ <=> 1-Methylpyrrolinium + Hydrogen peroxide + Ammonia (R04027, EC 1.4.3.21). Catalysed by primary-amine oxidase: AOC2, 100973737, 100974087.
* Putrescine <=> N-Acetylputrescine. Acetyl-CoA + Putrescine <=> CoA + N-Acetylputrescine (R01154, EC 2.3.1.57). Catalysed by diamine N-acetyltransferase: SAT2 (100977863), SAT1 (100992425).
* Spermidine <=> Spermine. S-Adenosylmethioninamine + Spermidine <=> 5'-Methylthioadenosine + Spermine (R02869, EC 2.5.1.22). Catalysed by spermine synthase: 100974711, SMS (100989256), 129398401.
* 5-Hydroxy-L-tryptophan <=> 5-Hydroxy-N-formylkynurenine. 5-Hydroxy-L-tryptophan + Oxygen <=> 5-Hydroxy-N-formylkynurenine (R02702, EC 1.13.11.52). Catalysed by indoleamine 2,3-dioxygenase: IDO2, IDO1.
* 5-Hydroxy-N-formylkynurenine <=> 5-Hydroxykynurenine. 5-Hydroxy-N-formylkynurenine + H2O <=> 5-Hydroxykynurenine + Formate (R04911, EC 3.5.1.9). Catalysed by arylformamidase: AFMID.
* L-Noradrenaline <=> 3,4-Dihydroxymandelaldehyde. L-Noradrenaline + H2O + Oxygen <=> 3,4-Dihydroxymandelaldehyde + Ammonia + Hydrogen peroxide (R02532, EC 1.4.3.4). Catalysed by monoamine oxidase: MAOB, MAOA.
* 3,4-Dihydroxymandelaldehyde <=> L-Adrenaline. L-Adrenaline + H2O + Oxygen <=> 3,4-Dihydroxymandelaldehyde + Methylamine + Hydrogen peroxide (R02919, EC 1.4.3.4). Catalysed by monoamine oxidase: MAOB, MAOA.
* L-Adrenaline <=> L-Metanephrine. S-Adenosyl-L-methionine + L-Adrenaline <=> S-Adenosyl-L-homocysteine + L-Metanephrine (R02920, EC 2.1.1.6). Catalysed by catechol O-methyltransferase: COMT.
* L-Metanephrine <=> 3-Methoxy-4-hydroxyphenylglycolaldehyde. L-Metanephrine + H2O + Oxygen <=> 3-Methoxy-4-hydroxyphenylglycolaldehyde + Hydrogen peroxide + Methylamine (R04894, EC 1.4.3.4). Catalysed by monoamine oxidase: MAOB, MAOA.
* 3-Methoxy-4-hydroxyphenylglycolaldehyde <=> 3-Methoxy-4-hydroxymandelate. 3-Methoxy-4-hydroxyphenylglycolaldehyde + NAD+ + H2O <=> 3-Methoxy-4-hydroxymandelate + NADH + H+ (R04891, EC 1.2.1.5). Catalysed by aldehyde dehydrogenase (NAD(P)+): ALDH3A1, ALDH3B2, 100993681.
* 3-Methoxy-4-hydroxyphenylglycolaldehyde <=> 3-Methoxy-4-hydroxymandelate. 3-Methoxy-4-hydroxyphenylglycolaldehyde + NADP+ + H2O <=> 3-Methoxy-4-hydroxymandelate + NADPH + H+ (R04892, EC 1.2.1.5). Catalysed by aldehyde dehydrogenase (NAD(P)+): ALDH3A1, ALDH3B2, 100993681.
* 3,4-Dihydroxymandelaldehyde <=> 3,4-Dihydroxyphenylethyleneglycol. 3,4-Dihydroxyphenylethyleneglycol + NAD+ <=> 3,4-Dihydroxymandelaldehyde + NADH + H+ (R04880, EC 1.1.1.1). Catalysed by S-(hydroxymethyl)glutathione dehydrogenase / alcohol dehydrogenase: ADH5, 134730598; alcohol dehydrogenase 1/7: 100970753, ADH1B, 100971436, ADH7; alcohol dehydrogenase 6: ADH6; alcohol dehydrogenase 4: ADH4.
* 3,4-Dihydroxyphenylethyleneglycol <=> 3-Methoxy-4-hydroxyphenylethyleneglycol. S-Adenosyl-L-methionine + 3,4-Dihydroxyphenylethyleneglycol <=> S-Adenosyl-L-homocysteine + 3-Methoxy-4-hydroxyphenylethyleneglycol (R04881, EC 2.1.1.6). Catalysed by catechol O-methyltransferase: COMT.
* 3,4-Dihydroxymandelaldehyde <=> 3,4-Dihydroxymandelate. 3,4-Dihydroxymandelaldehyde + NAD+ + H2O <=> 3,4-Dihydroxymandelate + NADH + H+ (R04882, EC 1.2.1.5). Catalysed by aldehyde dehydrogenase (NAD(P)+): ALDH3A1, ALDH3B2, 100993681.
* 3,4-Dihydroxymandelate <=> 3-Methoxy-4-hydroxymandelate. S-Adenosyl-L-methionine + 3,4-Dihydroxymandelate <=> S-Adenosyl-L-homocysteine + 3-Methoxy-4-hydroxymandelate (R04887, EC 2.1.1.6). Catalysed by catechol O-methyltransferase: COMT.
* 3,4-Dihydroxymandelaldehyde <=> 3,4-Dihydroxymandelate. 3,4-Dihydroxymandelaldehyde + NADP+ + H2O <=> 3,4-Dihydroxymandelate + NADPH + H+ (R04883, EC 1.2.1.5). Catalysed by aldehyde dehydrogenase (NAD(P)+): ALDH3A1, ALDH3B2, 100993681.
* L-Noradrenaline <=> L-Normetanephrine. S-Adenosyl-L-methionine + L-Noradrenaline <=> S-Adenosyl-L-homocysteine + L-Normetanephrine (R02534, EC 2.1.1.6). Catalysed by catechol O-methyltransferase: COMT.
* L-Normetanephrine <=> 3-Methoxy-4-hydroxyphenylglycolaldehyde. L-Normetanephrine + H2O + Oxygen <=> 3-Methoxy-4-hydroxyphenylglycolaldehyde + Ammonia + Hydrogen peroxide (R04893, EC 1.4.3.4). Catalysed by monoamine oxidase: MAOB, MAOA.
* L-Glutamate 5-semialdehyde <=> L-Glutamate. L-Glutamate 5-semialdehyde + NAD+ + H2O <=> L-Glutamate + NADH + H+ (R00245, EC 1.2.1.88). Catalysed by 1-pyrroline-5-carboxylate dehydrogenase: ALDH4A1.
* 3'-Phosphoadenylyl sulfate <=> Adenylyl sulfate. 3'-Phosphoadenylyl sulfate + H2O <=> Adenylyl sulfate + Orthophosphate (R00508, EC 3.1.3.7). Catalysed by 3'(2'), 5'-bisphosphate nucleotidase: BPNT1 (100992577); Golgi-resident PAP phosphatase: BPNT2 (100991995).
* D-Galactose <=> Galactitol. D-Galactose + NADH + H+ <=> Galactitol + NAD+ (R01093, EC 1.1.1.21). Catalysed by aldehyde reductase: AKR1B15, AKR1B10, AKR1B1.
* D-Galactose <=> Galactitol. D-Galactose + NADPH + H+ <=> Galactitol + NADP+ (R01095, EC 1.1.1.21). Catalysed by aldehyde reductase: AKR1B15, AKR1B10, AKR1B1.
* UDP-alpha-D-galactose <=> Lactose. UDP-alpha-D-galactose + D-Glucose <=> UDP + Lactose (R00503, EC 2.4.1.22). Catalysed by alpha-lactalbumin: LALBA (100989301); beta-1,4-galactosyltransferase 1: B4GALT1; beta-1,4-galactosyltransferase 2: B4GALT2.
* Lactose <=> alpha-D-Glucose + D-Galactose. Lactose + H2O <=> alpha-D-Glucose + D-Galactose (R01678, EC 3.2.1.108, 3.2.1.23). Catalysed by lactase-phlorizin hydrolase: LCT (100993974); beta-galactosidase: GLB1.
* Raffinose <=> Sucrose. Raffinose + H2O <=> D-Galactose + Sucrose (R01103, EC 3.2.1.22). Catalysed by alpha-galactosidase: GLA (100993066).
* Melibiose <=> D-Glucose. Melibiose + H2O <=> D-Galactose + D-Glucose (R01101, EC 3.2.1.22). Catalysed by alpha-galactosidase: GLA.
* D-Gal alpha 1->6D-Gal alpha 1->6D-Glucose <=> D-Galactose. D-Gal alpha 1->6D-Gal alpha 1->6D-Glucose + H2O <=> D-Galactose + Melibiose (R05549, EC 3.2.1.22). Catalysed by alpha-galactosidase: GLA.
* Raffinose <=> Stachyose. Stachyose + H2O <=> Raffinose + D-Galactose (R03634, EC 3.2.1.22). Catalysed by alpha-galactosidase: GLA.
* 1-Alkyl-2-acylglycerol <=> 1-Alkyl-2-acylglycerophosphoethanolamine. CDP-ethanolamine + 1-Alkyl-2-acylglycerol <=> CMP + 1-Alkyl-2-acylglycerophosphoethanolamine (R06364, EC 2.7.8.1). Catalysed by ethanolaminephosphotransferase: SELENOI; choline/ethanolamine phosphotransferase: CEPT1.
* sn-Glycerol 3-phosphate <=> Glycerone phosphate. sn-Glycerol 3-phosphate + NAD+ <=> Glycerone phosphate + NADH + H+ (R00842, EC 1.1.1.8). Catalysed by glycerol-3-phosphate dehydrogenase (NAD+): GPD1 (100981359), GPD1L (100983363).
